Phylloquinone biosynthesis in Arabidopsis thaliana
Subsystem of Model Exported from COBRA Toolbox (emilpaulitz/PCM), a genome-scale metabolic model of Arabidopsis thaliana. It holds 11 reactions and 4 genes.

1. (1R,6R)-6-hydroxy-2-succinylcyclohexa-2,4-diene-1-carboxylate hydrolyase (2-succinylbenzoate-forming), EC 4.2.1.113
   (1R,6R)-6-Hydroxy-2-succinylcyclohexa-2,4-diene-1-carboxylate => H2O, water + 2-Succinylbenzoate  (chloroplast)
   Genes: At1g68890/At1g68900
   Note: Imported from aragem model, gpr from Uniprot

2. R12254
   O2, oxygen + 2 1,4-Dihydroxy-2-naphthoate <=> 2 H2O, water + 2 2-Carboxy-1,4-naphthoquinone  (chloroplast)
   Genes: unknown gene
   Note: Modified to account for stoichiometry; Mechanism unknown

3. 1,4-dihydroxy-2-naphthoyl-CoA hydrolase, EC 3.1.2.28
   H2O, water + 1,4-Dihydroxy-2-naphthoyl-CoA <=> CoA + 4 H+, proton + 1,4-Dihydroxy-2-naphthoate  (chloroplast)
   Genes: unknown gene

4. 2-succinyl-5-enolpyruvyl-6-hydroxy-3-cyclohexene-1-carboxylate synthase, EC 2.2.1.9
   alpha-Ketoglutarate, 2-Oxoglutarate + 2 H+, proton + Isochorismate => CO2, carbon dioxide + 2-Succinyl-5-enolpyruvyl-6-hydroxy-3-cyclohexene-1-carboxylate  (chloroplast)
   Genes: At1g68890/At1g68900
   Note: Imported from aragem model, gpr from Uniprot

5. 2-succinyl-6-hydroxy-2,4-cyclohexadiene-1-carboxylate synthase, EC 4.2.99.20
   2-Succinyl-5-enolpyruvyl-6-hydroxy-3-cyclohexene-1-carboxylate => Pyruvate + H+, proton + (1R,6R)-6-Hydroxy-2-succinylcyclohexa-2,4-diene-1-carboxylate  (chloroplast)
   Genes: At1g68890/At1g68900
   Note: Imported from aragem model, gpr from Uniprot

6. O-succinylbenzoate:CoA ligase (AMP-forming), EC 6.2.1.26
   Adenosine 5-triphosphate + CoA + 3 H+, proton + 2-Succinylbenzoate => Diphosphate, Pyrophosphate + Adenosine 5-monophosphate + 2-Succinylbenzoyl-CoA  (chloroplast)
   Genes: AAE14 [At1g30520]
   Note: Imported from aragem model, gpr from Uniprot

7. 4-(2-carboxyphenyl)-4-oxobutanoyl-CoA dehydratase (cyclizing), EC 4.1.3.36
   2-Succinylbenzoyl-CoA => H2O, water + 1,4-Dihydroxy-2-naphthoyl-CoA  (chloroplast)
   Genes: GRMZM2G060156_T01.CDS or GRMZM2G060156_T02.CDS
   Note: Evidence and GPR from Uniprot or BRENDA

8. dithiothreitol reductase; mechanism unknown; required forphylloquinone biosynthesis
   NADPH + H+, proton + Oxidized dithiothreitol => NADP+ + Dithiothreitol  (chloroplast)

9. phylloquinone:oxidized-dithiothreitol oxidoreductase, EC 1.17.4.4
   Vitamin K1 epoxide + Dithiothreitol => H2O, water + Phylloquinone + Oxidized dithiothreitol  (chloroplast)
   Genes: unknown gene

10. peptidyl-glutamate 4-carboxylase (2-methyl-3-phytyl-1,4-naphthoquinone-epoxidizing), EC 4.1.1.90
   O2, oxygen + CO2, carbon dioxide + Phylloquinol + Gla protein precursor => H2O, water + Vitamin K1 epoxide + Gla protein  (chloroplast)
   Genes: unknown gene

11. recycling of Gla protein precursor; mechanism unknown; required for phylloquinone biosynthesis
   Gla protein => CO2, carbon dioxide + Gla protein precursor  (chloroplast)